One subsystem of HS (PaulineGHG/aucomana), a genome-scale metabolic model of an organism or community that the file does not name: 8 reactions and 12 genes.

1. 5,10-methenyltetrahydrofolate synthetase
   a (6S)-5-formyltetrahydrofolate + ATP => a 5,10-methenyltetrahydrofolate + ADP + phosphate  (cytosol)
   Genes: CP000802_1_3066

2. methylenetetrahydrofolate dehydrogenase/methenyltetrahydrofolate cyclohydrolase
   a 5,10-methenyltetrahydrofolate + H2O <=> an N10-formyltetrahydrofolate + H+  (cytosol)
   Genes: CP000802_1_0603

3. methylenetetrahydrofolate dehydrogenase/methenyltetrahydrofolate cyclohydrolase
   a 5,10-methylenetetrahydrofolate + NADP+ <=> a 5,10-methenyltetrahydrofolate + NADPH  (cytosol)
   Genes: CP000802_1_0603

4. methionine synthase
   L-homocysteine + a 5-methyltetrahydrofolate => L-methionine + a tetrahydrofolate  (cytosol)
   Genes: (CP000802_1_4255) or (CP000802_1_4052)

5. glycine cleavage system H protein
   glycine + a tetrahydrofolate + NAD+ <=> a 5,10-methylenetetrahydrofolate + ammonium + CO2 + NADH  (cytosol)
   Genes: (CP000802_1_3058) or (CP000802_1_3059) or (CP000802_1_3057)

6. serine hydroxymethyltransferase
   L-serine + a tetrahydrofolate <=> a 5,10-methylenetetrahydrofolate + glycine + H2O  (cytosol)
   Genes: CP000802_1_2694

7. thymidylate synthase
   dUMP + a 5,10-methylenetetrahydrofolate => dTMP + a 7,8-dihydrofolate  (cytosol)
   Genes: (CP000802_1_4071) or (CP000802_1_2966)

8. dihydrofolate reductase
   a 7,8-dihydrofolate + NADPH + H+ => a tetrahydrofolate + NADP+  (cytosol)
   Genes: (CP000802_1_1673) or (CP000802_1_0054)

Subsystem: N10-formyl-tetrahydrofolate biosynthesis